One subsystem of Path2Models BMID000000141840, a genome-scale metabolic model of Thermofilum pendens (strain Hrk 5): 2 reactions and 2 genes.
The model assigns no subsystems; reactions are grouped by the KEGG pathway of their KEGG reaction, so a group may be only a fragment of its pathway. Arrows are two-way because the pipeline did not curate directions.

1. retinol:NAD+ oxidoreductase, EC 1.1.1.1, 1.1.1.105
   H(+) + NADH(2-) + retinal <-> all-trans-retinol + NAD(+)  (intracellular)
   Genes: TPEN_RS05190 [Tpen_1006] or TPEN_RS07760 [Tpen_1516]

2. retinol: NADP+ oxidoreductase, EC 1.1.1.-, 1.1.1.105, 1.1.1.300
   H(+) + retinal + NADPH <-> all-trans-retinol + NADP(+)  (intracellular)
   Genes: TPEN_RS05190 [Tpen_1006] or TPEN_RS07760 [Tpen_1516]

Genes: TPEN_RS05190, TPEN_RS07760

Subsystem: Retinol metabolism